A KEGG organism pathway
Organism: Pseudomonas sp. KUIN-1 (Prokaryotes > Bacteria > other Gammaproteobacteria > Pseudomonas)
Derived from the reference map by orthology, which does not show that the pathway is active here.

## Reactions
Formaldehyde => Formate. Formaldehyde + NAD+ + H2O <=> Formate + NADH + H+ (R00604, EC 1.2.1.46). Catalysed by glutathione-independent formaldehyde dehydrogenase: KUIN1_24030, KUIN1_47230.
Chloroacetaldehyde => Chloroacetic acid. Chloroacetaldehyde + NAD+ + H2O <=> Chloroacetic acid + NADH + H+ (R05286, EC 1.2.1.3). Catalysed by aldehyde dehydrogenase (NAD+): KUIN1_33640, KUIN1_34890.
Chloroacetic acid => Glycolate. Chloroacetic acid + H2O <=> Glycolate + Hydrochloric acid (R05287, EC 3.8.1.2). Catalysed by 2-haloacid dehalogenase: KUIN1_17770, KUIN1_01530.
trans-3-Chloro-2-propene-1-ol => trans-3-Chloroallyl aldehyde. trans-3-Chloro-2-propene-1-ol + NAD+ <=> trans-3-Chloroallyl aldehyde + NADH + H+ (R05233, EC 1.1.1.1). Catalysed by S-(hydroxymethyl)glutathione dehydrogenase / alcohol dehydrogenase: KUIN1_28740, KUIN1_14510; alcohol dehydrogenase: KUIN1_39620.
trans-3-Chloroallyl aldehyde => trans-3-Chloroacrylic acid. trans-3-Chloroallyl aldehyde + H2O <=> trans-3-Chloroacrylic acid + 2 H+ (R05237, EC 1.2.1.3). Catalysed by aldehyde dehydrogenase (NAD+): KUIN1_33640, KUIN1_34890.
cis-3-Chloro-2-propene-1-ol => cis-3-Chloroallyl aldehyde. cis-3-Chloro-2-propene-1-ol + NAD+ <=> cis-3-Chloroallyl aldehyde + NADH + H+ (R05234, EC 1.1.1.1). Catalysed by S-(hydroxymethyl)glutathione dehydrogenase / alcohol dehydrogenase: KUIN1_28740, KUIN1_14510; alcohol dehydrogenase: KUIN1_39620.
cis-3-Chloroallyl aldehyde => cis-3-Chloroacrylic acid. cis-3-Chloroallyl aldehyde + H2O <=> cis-3-Chloroacrylic acid + 2 H+ (R05238, EC 1.2.1.3). Catalysed by aldehyde dehydrogenase (NAD+): KUIN1_33640, KUIN1_34890.

Name of this pathway: Chloroalkane and chloroalkene degradation - Pseudomonas sp. KUIN-1
KEGG pathway psku00625
Class: Metabolism > Xenobiotics biodegradation and metabolism
